Alternate Carbon Metabolism in an organism or community that the file does not name
Subsystem of ModelinRefCondition_pre5 (SystemsBioinformatics/cbmpy), a genome-scale metabolic model of an organism or community that the file does not name. It holds 19 reactions.
The model file names no subsystems; reactions are grouped by the subsystem or pathway that their identifiers have in BiGG, VMH, KEGG or MetaCyc, so a group may be only a fragment of its pathway.

1. UDPglucose--hexose-1-phosphate uridylyltransferase (UGLT), EC 2.7.7.12
   alpha-D-Galactose 1-phosphate + UDPglucose <-> UDPgalactose + D-Glucose 1-phosphate  (cytosol)

2. phosphoglucomutase (PGMT), EC 5.4.2.2, 5.4.2.5, 5.4.2.8
   D-Glucose 1-phosphate <-> D-Glucose 6-phosphate  (cytosol)

3. UDPglucose 4-epimerase (UDPG4E), EC 5.1.3.2
   UDPglucose <-> UDPgalactose  (cytosol)

4. lacaldehyde reductase (S-propane-1,2-diol forming) (LCARS), EC 1.1.1.77
   H+ + NADH + L-Lactaldehyde <-> NAD+ + (S)-Propane-1,2-diol  (cytosol)

5. D-fructokinase // D-fructose(D-mannose)kinase // fructokinase // fructokinase (phosphorylating) (HEX7), EC 2.7.1.1, 2.7.1.4
   ATP + D-Fructose -> ADP + H+ + D-Fructose 6-phosphate  (cytosol)

6. mannose-6-phosphate isomerase (MAN6PI), EC 5.3.1.8
   D-Mannose 6-phosphate <-> D-Fructose 6-phosphate  (cytosol)

7. phosphopentomutase (PPM), EC 5.4.2, 5.4.2.2, 5.4.2.7
   alpha-D-Ribose 1-phosphate <-> alpha-D-Ribose 5-phosphate  (cytosol)

8. Phosphoglycolate phosphatase (PGLYCP), EC 3.1.3.18
   H2O + 2-Phosphoglycolate -> Phosphate + Glycolate  (cytosol)

9. phosphomannomutase (PMANM), EC 5.4.2.8
   D-Mannose 1-phosphate <-> D-Mannose 6-phosphate  (cytosol)

10. Deoxyribokinase (DRBK), EC 2.7.1.15
   ATP + Deoxyribose -> ADP + H+ + 2-Deoxy-D-ribose 5-phosphate  (cytosol)

11. deoxyribose-phosphate aldolase (DRPA), EC 4.1.2.4
   2-Deoxy-D-ribose 5-phosphate -> Acetaldehyde + Glyceraldehyde 3-phosphate  (cytosol)

12. alcohol dehydrogenase (glycerol) (ALCD19), EC 1.1.1.21, 1.1.1.72
   H+ + NADH + D-Glyceraldehyde <-> NAD+ + Glycerol  (cytosol)

13. Glycerol dehydrogenase (GLYCDx), EC 1.1.1.6
   NAD+ + Glycerol -> H+ + NADH + Dihydroxyacetone  (cytosol)

14. glycerol kinase (GLYK), EC 2.7.1.30
   ATP + Glycerol -> ADP + H+ + Glycerol 3-phosphate  (cytosol)

15. glycerol-3-phosphate dehydrogenase (NAD) (G3PD2), EC 1.1.1.94
   NAD+ + Glycerol 3-phosphate <-> H+ + NADH + Dihydroxyacetone phosphate  (cytosol)

16. Phosphofructokinase (2) (PFK_2), EC 2.7.1.11, 2.7.1.144, 2.7.1.56
   ATP + D-Tagatose 6-phosphate -> ADP + H+ + D-Tagatose 1,6-biphosphate  (cytosol)

17. Cytidine hydrolase (CYTDH), EC 3.2.2.3, 3.2.2.8
   H2O + Cytidine -> Cytosine + D-Ribose  (cytosol)

18. ribokinase (RBK), EC 2.7.1.15
   ATP + D-Ribose -> ADP + H+ + alpha-D-Ribose 5-phosphate  (cytosol)

19. tartronate semialdehyde reductase (TRSARr), EC 1.1.1, 1.1.1.60
   H+ + NADH + 2-Hydroxy-3-oxopropanoate <-> NAD+ + (R)-Glycerate  (cytosol)